AGORA2 Escherichia coli DEC5B: Citric acid cycle
Organism: Escherichia coli DEC5B
24 reactions and 36 genes.

reaction | equation | compartment | EC | gene rule | PMID
ACONTa: aconitase (half-reaction A, Citrate hydro-lyase) | Citrate ⇌ cis-Aconitate + H2O | cytosol | 4.2.1.3 | ECDEC5B_RS23560 or (ECDEC5B_RS16755 and ECDEC5B_RS16755) | -
ACONTb: aconitase (half-reaction B, Isocitrate hydro-lyase) | cis-Aconitate + H2O ⇌ Isocitrate | cytosol | 4.2.1.3 | ECDEC5B_RS23560 or (ECDEC5B_RS16755 and ECDEC5B_RS16755) | -
ICDHxi: isocitrate dehydrogenase NAD irreversible | Isocitrate + NAD+ → 2-Oxoglutarate + CO2 + NADH | cytosol | - | - | -
r0163c: 2-oxoglutarate dehydrogenase | 2-Oxoglutarate + H+ + Thiamine diphosphate → 3-Carboxy-1-hydroxypropyl-ThPP + CO2 | cytosol | 1.2.4.2 | 868156.3.230_13.peg or 868156.3.979_11.peg or 868156.3.980_12.peg | -
3CARLPDH: 3-Carboxy-1-hydroxypropyl-ThPP:lipoamide | 3-Carboxy-1-hydroxypropyl-ThPP + lipoamide ⇌ S-Succinyldihydrolipoamide + Thiamine diphosphate | cytosol | 1.2.4.2 | 868156.3.230_13.peg or 868156.3.979_11.peg or 868156.3.980_12.peg | -
ICDHy: Isocitrate Dehydrogenase (NADP) | Isocitrate + NADP+ → 2-Oxoglutarate + CO2 + NADPH | cytosol | 1.1.1.42 | 868156.3.1522_7.peg | -
ICL: Isocitrate lyase | Isocitrate → glyoxylate + Succinate | cytosol | 4.1.3.1 | 868156.3.5051_41.peg | -
SUCD1i: succinate dehydrogenase | FAD + Succinate → FADH2 + Fumarate | cytosol | - | - | -
FRD2: fumarate reductase | Fumarate + Menaquinol 8 → Menaquinone 8 + Succinate | cytosol | 1.3.99.1 | 868156.3.5213_26.peg or 868156.3.5214_24.peg | -
SUCDimq: succinate dehydrogenase (irreversible) (menaquinone8) | Menaquinone 8 + Succinate → Fumarate + Menaquinol 8 | cytosol | - | 868156.3.974_29.peg or 868156.3.975_33.peg | -
FRD3: fumarate reductase | 2-Demethylmenaquinol 8 + Fumarate → 2-Demethylmenaquinone 8 + Succinate | cytosol | 1.3.99.1 | 868156.3.5213_26.peg or 868156.3.5214_24.peg | -
SUCDi: succinate dehydrogenase (irreversible) | Ubiquinone-8 + Succinate → Fumarate + Ubiquinol-8 | cytosol | 1.3.5.2 | 868156.3.974_29.peg or 868156.3.975_33.peg | -
FRD7: fumarate reductase | Fumarate + Ubiquinol-8 → Ubiquinone-8 + Succinate | cytosol | 1.3.99.1 | - | -
SUCOAS: succinyl-CoA synthetase (ADP-forming) | ATP + CoA + Succinate ⇌ ADP + phosphate + Succinyl-CoA | cytosol | 6.2.1.5 | 868156.3.981_21.peg or 868156.3.982_20.peg | -
r0556ci: succinyl-CoA:enzyme N6-(dihydrolipoyl)lysine S-succinyltransferase, irreversible | dihydrolipoamide + Succinyl-CoA → S-Succinyldihydrolipoamide + CoA | cytosol | - | 868156.3.230_13.peg or 868156.3.979_11.peg or 868156.3.980_12.peg | -
FUM: Fumarase | Fumarate + H2O ⇌ L-malate | cytosol | 4.2.1.2 | 868156.3.2113_36.peg or 868156.3.2114_34.peg or 868156.3.5181_35.peg or 868156.3.5199_36.peg or 868156.3.986_37.peg | -
MALFADOi: (S)-Malate:FAD oxidoreductase, irreversible | FAD + L-malate → FADH2 + Oxaloacetate | cytosol | - | ECDEC5B_RS11765 or WP_000758066.1 | -
MDH: Malate Dehydrogenase | L-malate + NAD+ ⇌ H+ + NADH + Oxaloacetate | cytosol | 1.1.1.299, 1.1.1.37 | 868156.3.4187_38.peg | -
OAACLi: ITP oxaloacetate carboxy lyase adding ITP phosphoenolpyruvate forming, irreversible | ITP(3-) + Oxaloacetate → CO2 + IDP(3-) + Phosphoenolpyruvate | cytosol | - | ECDEC5B_RS03855 | -
OAASr: Oxaloacetate synthase, reversible | Citrate + CoA + H+ ⇌ Acetyl-CoA + H2O + Oxaloacetate | cytosol | 2.3.3.1, 2.3.3.3, 4.1.3.7 | 868156.3.972.peg | -
PPCK: phosphoenolpyruvate carboxykinase | ATP + Oxaloacetate → ADP + CO2 + Phosphoenolpyruvate | cytosol | 4.1.1.49 | ECDEC5B_RS05195 | -
ME1: malic enzyme (NAD) | L-malate + NAD+ → CO2 + NADH + Pyruvate | cytosol | 1.1.1.38 | WP_044083617.1 or ECDEC5B_RS15985 | -
CITL: Citrate Lyase | Citrate → Acetate + Oxaloacetate | cytosol | 4.1.3.6 | ECDEC5B_RS20660 or ECDEC5B_RS20665 or ECDEC5B_RS20655 | -
SUCD4: succinate dehyrdogenase | FADH2 + Ubiquinone-8 ⇌ FAD + Ubiquinol-8 | cytosol | 1.3.99.1 | ((WP_000775530.1 or ECDEC5B_RS20195 or ECDEC5B_RS01145) and (ECDEC5B_RS20190 or ECDEC5B_RS01150)) or ECDEC5B_RS0125245 or ECDEC5B_RS20200 | -

Genes: 868156.3.230_13.peg, 868156.3.979_11.peg, 868156.3.980_12.peg, ECDEC5B_RS23560, ECDEC5B_RS16755, ECDEC5B_RS20660, ECDEC5B_RS20665, ECDEC5B_RS20655, 868156.3.5213_26.peg, 868156.3.5214_24.peg, 868156.3.2113_36.peg, 868156.3.2114_34.peg, 868156.3.5181_35.peg, 868156.3.5199_36.peg, 868156.3.986_37.peg, 868156.3.1522_7.peg, 868156.3.5051_41.peg, ECDEC5B_RS11765, WP_000758066.1, 868156.3.4187_38.peg, WP_044083617.1, ECDEC5B_RS15985, ECDEC5B_RS03855, 868156.3.972.peg, ECDEC5B_RS05195, WP_000775530.1, ECDEC5B_RS20195, ECDEC5B_RS01145, ECDEC5B_RS20190, ECDEC5B_RS01150, ECDEC5B_RS0125245, ECDEC5B_RS20200, 868156.3.974_29.peg, 868156.3.975_33.peg, 868156.3.981_21.peg, 868156.3.982_20.peg